# Mycolic acid biosynthesis - Bradyrhizobium sp. CCGE-LA001
KEGG pathway brc00074
Organism: Bradyrhizobium sp. CCGE-LA001 (Prokaryotes > Bacteria > Alphaproteobacteria > Bradyrhizobium)
Projected from a reference pathway through KEGG orthologs, so not all of it need apply to this organism.
Only part of this genome's gene assignments is listed here.
Class: Metabolism > Lipid metabolism

Reactions:
* Acetyl-CoA => Malonyl-CoA. ATP + Acetyl-CoA + HCO3- <=> ADP + Orthophosphate + Malonyl-CoA (R00742, EC 6.4.1.2). Catalysed by acetyl-CoA/propionyl-CoA/long-chain acyl-CoA carboxylase, biotin carboxylase, biotin carboxyl carrier protein: BCCGELA001_28570.
* Malonyl-CoA + Acyl-carrier protein => Malonyl-[acyl-carrier protein]. Malonyl-CoA + Acyl-carrier protein <=> CoA + Malonyl-[acyl-carrier protein] (R01626, EC 2.3.1.39). Catalysed by [acyl-carrier-protein] S-malonyltransferase: BCCGELA001_08580, BCCGELA001_16980.
* Very-long-chain acyl-CoA => Very-long-chain alpha-carboxyacyl-CoA. ATP + Very-long-chain acyl-CoA + HCO3- <=> ADP + Orthophosphate + Very-long-chain alpha-carboxyacyl-CoA (R13256, EC 6.4.1.-). Catalysed by acetyl-CoA/propionyl-CoA/long-chain acyl-CoA carboxylase, biotin carboxylase, biotin carboxyl carrier protein: BCCGELA001_28570.
* Apo-[acyl-carrier protein] => Acyl-carrier protein. CoA + Apo-[acyl-carrier protein] <=> Adenosine 3',5'-bisphosphate + Acyl-carrier protein (R01625, EC 2.7.8.7). Catalysed by holo-[acyl-carrier protein] synthase: BCCGELA001_21475.
